Polyketide sugar unit biosynthesis - Cronobacter sakazakii ATCC BAA-894
KEGG pathway esa00523
Organism: Cronobacter sakazakii ATCC BAA-894 (Prokaryotes > Bacteria > Enterobacteria > Cronobacter)
The steps and any description are KEGG's general ones. This genome's genes are matched to them by orthology.
Class: Metabolism > Metabolism of terpenoids and polyketides

[dTDP-L-Rha biosynthesis, Glc-1P => dTDP-L-Rha (module M00793, partly present)]
1) D-Glucose 1-phosphate => dTDP-glucose. dTTP + D-Glucose 1-phosphate <=> Diphosphate + dTDP-glucose (R02328, EC 2.7.7.24). Catalysed by glucose-1-phosphate thymidylyltransferase: ESA_01179.
2) dTDP-glucose => dTDP-4-oxo-6-deoxy-D-glucose. dTDP-glucose <=> dTDP-4-oxo-6-deoxy-D-glucose + H2O (R06513, EC 4.2.1.46). Catalysed by dTDP-glucose 4,6-dehydratase: ESA_01178.
3) dTDP-4-oxo-6-deoxy-D-glucose => dTDP-4-dehydro-beta-L-rhamnose. Reaction R06514. No gene is listed for this step.
4) dTDP-4-dehydro-beta-L-rhamnose => dTDP-L-rhamnose. Reaction R02777. No gene is listed for this step.
